AGORA2 Salmonella enterica subsp enterica serovar Agona str 20 H 06: Bile acid metabolism
Organism: Salmonella enterica subsp enterica serovar Agona str 20 H 06
3 reactions and 2 genes.

- Glycodeoxycholic Acid + H2O -> deoxycholic acid + Glycine + H+ in the periplasm. Glycodeoxycholate hydrolysis by bile salt hydrolase (EC 3.5.1.24), periplasmatic, no gene assigned.
- 3alpha,7alpha,12alpha,24-Tetrahydroxy-5beta-cholestanoyl-CoA + NAD+ <-> 3alpha,7alpha,12alpha-trihydroxy-24-oxo-5beta-cholestan-26-oyl-CoA(4-) + H+ + NADH in the cytosol. rxn03289, encoded by SA20_RS25165 or SA20_RS08710.
- H2O + Taurodeoxycholic acid -> deoxycholic acid + Taurine in the periplasm. Taurodeoxycholate hydrolysis by bile salt hydrolase (EC 3.5.1.24), periplasmatic, no gene assigned.

Genes: SA20_RS25165, SA20_RS08710